One subsystem of AGORA 1.03 Vibrio fluvialis PG41, a genome-scale metabolic model of Vibrio fluvialis PG41: 12 reactions and 26 genes.

1. Alanine glyoxylate aminotransferase (irreversible), EC 2.6.1.44
   L-alanine + glyoxylate → Glycine + pyruvate  (cytosol)
   Genes: (g.210314.CDS.4409 or g.210314.CDS.1611) and (g.210314.CDS.4409 or g.210314.CDS.1611)

2. Alanine dehydrogenase (EC 1.4.1.1)
   L-alanine + H2O + NAD+ ⇌ H+ + NADH + Ammonium + pyruvate  (cytosol)
   Genes: g.210314.CDS.51

3. Alanine Racemase, EC 5.1.1.1
   L-alanine ⇌ D-alanine  (cytosol)
   Genes: ((g.210314.CDS.352 or g.210314.CDS.4345)) or ((g.210314.CDS.1208)) or ((g.210314.CDS.670))

4. D-alanine--D-alanine ligase (EC 6.3.2.4)
   2 D-alanine + ATP → ADP + D-Alanyl-D-alanine + H+ + phosphate  (cytosol)
   Genes: unknown gene

5. D-Amino acid dehydrogenase, EC 1.4.99.1
   D-alanine + FAD + H2O → FADH2 + Ammonium + pyruvate  (cytosol)
   Genes: g.210314.CDS.852

6. N-Acetyl-L-Aspartate Amidohydrolase, EC 3.5.1.14, 3.5.1.15
   N-acetyl-L-aspartate(2-) + H2O → acetate + L-aspartate(1-)  (cytosol)
   Genes: g.210314.CDS.4406 or g.210314.CDS.4546

7. argininosuccinate synthase, reversible
   L-aspartate(1-) + ATP + L-citrulline ⇌ AMP + N(omega)-(L-Arginino)succinate + H+ + Diphosphate  (cytosol)
   Genes: g.210314.CDS.1968

8. Argininosuccinate Lyase, EC 4.3.2.1
   N(omega)-(L-Arginino)succinate ⇌ L-argininium(1+) + Fumarate  (cytosol)
   Genes: g.210314.CDS.1526

9. Asparagine Synthase (Glutamine-Hydrolysing), EC 6.3.5.4
   L-aspartate(1-) + ATP + L-glutamine + H2O → AMP + L-asparagine + L-glutamate(1-) + H+ + Diphosphate  (cytosol)
   Genes: g.210314.CDS.127

10. L-Asparagine Amidohydrolase / Cyanoamino Acid Metabolism / Nitrogen Metabolism Ec:3.5.1.1 Ec:3.5.1.38
   L-asparagine + H2O → L-aspartate(1-) + Ammonium  (cytosol)
   Genes: g.210314.CDS.60

11. L-aspartase, EC 4.3.1.1
   L-aspartate(1-) → Fumarate + Ammonium  (cytosol)
   Genes: g.210314.CDS.1262

12. Aspartate Transaminase, EC 2.6.1.1
   2-Oxoglutarate + L-aspartate(1-) ⇌ L-glutamate(1-) + Oxaloacetate  (cytosol)
   Genes: g.210314.CDS.2674 or g.210314.CDS.4819 or g.210314.CDS.1610 or g.210314.CDS.3485 or g.210314.CDS.2868 or g.210314.CDS.1911 or g.210314.CDS.3432 or g.210314.CDS.1466 or g.210314.CDS.1666 or g.210314.CDS.2409 or g.210314.CDS.1504

Subsystem: Alanine and aspartate metabolism